Arginine and proline metabolism in Ilumatobacter coccineus
Subsystem of 467094.0 (lanl/friendlyNets), a genome-scale metabolic model of Ilumatobacter coccineus. It holds 5 reactions and 4 genes.
The model file names no subsystems; reactions are grouped by the subsystem or pathway that their identifiers have in BiGG, VMH, KEGG or MetaCyc, so a group may be only a fragment of its pathway.

- L-Glutamate + ATP → L-Glutamyl 5-phosphate + ADP in the cytosol. ATP:L-glutamate 5-phosphotransferase (EC 2.7.2.11), encoded by PIE32219.1.
- 4-Aminobutanal + H2O + NADP → GABA + NADPH + 2 H+ in the cytosol. 4-Aminobutyraldehyde:NAD+ oxidoreductase (EC 1.2.1.3), encoded by PIE31768.1.
- H2O + NAD + 4-Aminobutanal → NADH + 2 H+ + GABA in the cytosol. 4-aminobutanal:NAD+ 1-oxidoreductase (EC 1.2.1.-, 1.2.1.19, 1.2.1.3), encoded by PIE31768.1.
- Allophanate + H2O + 3 H+ → 2 CO2 + 2 NH3 in the cytosol. Urea-1-carboxylate amidohydrolase (EC 3.5.1.54), encoded by PIE31683.1 and PIE31684.1.
- L-Glutamate5-semialdehyde → 1-Pyrroline-5-carboxylate + H2O + H+ in the cytosol. L-glutamate 5-semialdehyde dehydratase (spontaneous), no gene assigned.

Genes: PIE32219.1, PIE31768.1, PIE31683.1, PIE31684.1